One subsystem of reduced_model_S38 (LewisLabUCSD/iCHO3K), a genome-scale metabolic model of an organism or community that the file does not name: 162 reactions and 139 genes.

- atp c10h12n5o13p3 + amp c10h12n5o7p ⇌ 2 adp c10h12n5o10p2 in the cytosol. adenylate kinase (EC 2.7.4.3), encoded by Cmpk1 or Ak1 or Ak5 or Ak7 or Ak8 or Ak9 or LOC100774576.
- atp c10h12n5o13p3 + amp c10h12n5o7p ⇌ 2 adp c10h12n5o10p2 in the mitochondrion. adenylate kinase, mitochondrial (EC 2.7.4.3), encoded by Ak2 or Ak3 or LOC100774512 or Ak4.
- gtp c10h12n5o14p3 + amp c10h12n5o7p ⇌ adp c10h12n5o10p2 + gdp c10h12n5o11p2 in the mitochondrion. adentylate kinase (GTP) (EC 2.7.4.10, 2.7.4.4), encoded by Ak3.
- atp c10h12n5o13p3 → diphosphate + camp c10h11n5o6p in the cytosol. adenylate cyclase (EC 4.6.1.1), encoded by Adcy1 or Adcy2 or Adcy3 or Adcy4 or Adcy5 or Adcy6 or Adcy7 or Adcy9 or Adcy10 or LOC113837458.
- atp c10h12n5o13p3 + adenosine → H+ + adp c10h12n5o10p2 + amp c10h12n5o7p in the nucleus. adenosine kinase, nucleus (EC 2.7.1.20, 2.7.1.74), encoded by Adk.
- h2o + adpribose c15h21n5o14p2 → amp c10h12n5o7p + 2 H+ + alpha-d-ribose 5-phosphate in the cytosol. ADPribose diphosphatase (EC 3.6.1.13), encoded by Nudt5 or Adprm.
- amp c10h12n5o7p + H+ + h2o → ammonium + imp c10h11n4o8p in the cytosol. Adenosine monophosphate deaminase (EC 3.5.4.17, 3.5.4.6), encoded by Ampd2 or Ampd1 or Ampd3.
- l-aspartate(1-) + gtp c10h12n5o14p3 + imp c10h11n4o8p → 2 H+ + phosphate + gdp c10h12n5o11p2 + n6-(1,2-dicarboxyethyl)-amp in the cytosol. adenylosuccinate synthase (EC 6.3.4.4), encoded by Adss2 or Adss1.
- n6-(1,2-dicarboxyethyl)-amp → fumarate + amp c10h12n5o7p in the cytosol. adenylosuccinate lyase, encoded by Adsl.
- h2o + NAD+ + imp c10h11n4o8p → H+ + NADH + xanthosine 5'-phosphate in the cytosol. IMP dehydrogenase (EC 1.1.1.205), encoded by Impdh1 or Impdh2.
- atp c10h12n5o13p3 + h2o + l-glutamine + xanthosine 5'-phosphate → amp c10h12n5o7p + 2 H+ + diphosphate + l-glutamate(1-) + gmp c10h12n5o8p in the cytosol. GMP synthase (EC 6.3.5.2), encoded by Gmps.
- atp c10h12n5o13p3 + gmp c10h12n5o8p ⇌ adp c10h12n5o10p2 + gdp c10h12n5o11p2 in the cytosol. guanylate kinase (GMP:ATP) (EC 2.7.4.8), encoded by Guk1.
- 2 H+ + NADPH + gmp c10h12n5o8p → ammonium + NADP+ + imp c10h11n4o8p in the cytosol. GMP reductase (EC 1.7.1.7), encoded by Gmpr2 or Gmpr.
- h2o + gmp c10h12n5o8p → phosphate + guanosine in the cytosol. 5'-nucleotidase (GMP) (EC 3.1.3.5), encoded by Nt5c2 or Nt5c or Nt5c1b or Nt5c1a or Nt5c3a or Nt5e.
- h2o + xanthosine 5'-phosphate → phosphate + xanthosine in the cytosol. 5'-nucleotidase (XMP) (EC 3.1.3.5), encoded by Nt5c2 or Nt5c or Nt5c1b or Nt5c1a or Nt5c3a or Nt5e.
- phosphate + xanthosine ⇌ alpha-d-ribose 1-phosphate + xanthine in the cytosol. purine-nucleoside phosphorylase (Xanthosine) (EC 2.4.2.-, 2.4.2.1), encoded by Pnp.
- phosphate + adenosine ⇌ adenine + alpha-d-ribose 1-phosphate in the cytosol. purine-nucleoside phosphorylase (Adenosine) (EC 2.4.2.1), encoded by Pnp.
- 2 h2o + atp c10h12n5o13p3 → 2 H+ + 2 phosphate + amp c10h12n5o7p in the extracellular space. ATP diphosphohydrolase (EC 3.6.1.5), encoded by Entpd3 or Entpd2 or Entpd5 or Entpd1 or Entpd6 or Entpd3.
- h2o + adp c10h12n5o10p2 → H+ + phosphate + amp c10h12n5o7p in the extracellular space. ATP diphosphohydrolase (EC 3.1.3, 3.1.3.2, 3.6.1.15), encoded by Entpd3 or Entpd2 or Entpd5 or Entpd1 or Entpd6 or Entpd8.
- h2o + adenosine 3',5'-bismonophosphate → amp c10h12n5o7p + phosphate in the cytosol. 3',5'-bisphosphate nucleotidase (EC 3.1.3.7, 3.1.3.97), encoded by Bpnt1.
- atp c10h12n5o13p3 + cytidine → H+ + adp c10h12n5o10p2 + cmp c9h12n3o8p in the cytosol. ATPcytidine 5-phosphotransferase (EC 2.7.1.213, 2.7.1.48), encoded by Uck1 or Uck2.
- atp c10h12n5o13p3 + cmp c9h12n3o8p ⇌ adp c10h12n5o10p2 + cdp c9h12n3o11p2 in the cytosol. cytidylate kinase (CMP) (EC 2.7.4.14, 2.7.4.25), encoded by Cmpk1 or Ak9 or Ak7 or Ak8.
- dgtp c10h12n5o13p3 + cmp c9h12n3o8p ⇌ cdp c9h12n3o11p2 + dgdp c10h12n5o10p2 in the cytosol. cytidylate kinase (CMP,dGTP), encoded by Cmpk1.
- gtp c10h12n5o14p3 + cmp c9h12n3o8p ⇌ gdp c10h12n5o11p2 + cdp c9h12n3o11p2 in the cytosol. cytidylate kinase (CMP)(GTP), encoded by Cmpk1 or Ak9 or Ak5 or Ak7 or Ak8.
- ctp c9h12n3o14p3 + dcmp c9h12n3o7p ⇌ cdp c9h12n3o11p2 + dcdp c9h12n3o10p2 in the cytosol. cytidylate kinase (dCMP), encoded by Cmpk1.
- ctp c9h12n3o14p3 + cmp c9h12n3o8p ⇌ 2 cdp c9h12n3o11p2 in the cytosol. cytidylate kinase (CMP,CTP), encoded by Cmpk1.
- Uridine 5'-triphosphate + cmp c9h12n3o8p ⇌ udp c9h11n2o12p2 + cdp c9h12n3o11p2 in the cytosol. cytidylate kinase (CMP,UTP), encoded by Cmpk1.
- datp c10h12n5o12p3 + cmp c9h12n3o8p ⇌ cdp c9h12n3o11p2 + dadp c10h12n5o9p2 in the cytosol. cytidylate kinase (CMP,dATP), encoded by Cmpk1.
- cmp c9h12n3o8p + dctp c9h12n3o13p3 ⇌ cdp c9h12n3o11p2 + dcdp c9h12n3o10p2 in the cytosol. cytidylate kinase (CMP,dCTP), encoded by Cmpk1.
- atp c10h12n5o13p3 + cdp c9h12n3o11p2 ⇌ adp c10h12n5o10p2 + ctp c9h12n3o14p3 in the cytosol. nucleoside-diphosphate kinase (ATP:CDP) (EC 2.7.4.6), encoded by LOC100765627 or Nme7 or Nme3 or Ak9.
- 0.18 atp c10h12n5o13p3 + 0.34 gtp c10h12n5o14p3 + 0.3 ctp c9h12n3o14p3 + 0.18 Uridine 5'-triphosphate → diphosphate + rna in the cytosol. Dna-Directed Rna Polymerase, encoded by LOC100766101 or Polr3b or Ripor1 or Polr2b or Polr3e or Polr1h or Polr1a or Tut7 or LOC100773010 or Polr2e or Polrmt or Polr2f or Polr2c or LOC100765719 or Polr3g or Papolg or Polr3gl or Polr1b or Polr3f or Tut4 or Polr1e or Polr2d or Polr2k or Polr3a or Tut1 or LOC100765374 or Polr2h or Tent2 or Polr2g or Polr3d or Polr1c or LOC100761930 or Nqo1 or Polr2a or Polr3c or Polr1d or Papolb.
- h2o + rna → 0.18 amp c10h12n5o7p + 0.18 ump c9h11n2o9p + 0.3 cmp c9h12n3o8p + 0.34 gmp c10h12n5o8p in the cytosol. Exodeoxyribonuclease Iii, encoded by Rad1 or Rad9a or Trex2 or Trex1.
- cytidine + dutp c9h11n2o14p3 ⇌ H+ + cmp c9h12n3o8p + dudp c9h11n2o11p2 in the cytosol. dUTP:cytidine 5-phosphotransferase, encoded by Uck1 or Uck2.
- h2o + dudp c9h11n2o11p2 → H+ + phosphate + dump c9h11n2o8p in the cytosol. nucleoside-diphosphatase (dUDP) (EC 3.6.1.23), encoded by Dtymk.
- 5,10-methylenetetrahydrofolate + dump c9h11n2o8p → 7,8-dihydrofolate + dtmp c10h13n2o8p in the cytosol. thymidylate synthase (EC 2.1.1.45), encoded by Tyms.
- 2 h2o + dtmp c10h13n2o8p → d-ribitol 5-phosphate + thymine c5h6n2o2 in the cytosol. 2-deoxynucleoside 5-phosphate N-hydrolase, encoded by Dnph1.
- atp c10h12n5o13p3 + dtmp c10h13n2o8p ⇌ adp c10h12n5o10p2 + dtdp c10h13n2o11p2 in the cytosol. dTMP kinase (EC 2.7.4.12, 2.7.4.13, 2.7.4.9), encoded by Dtymk.
- atp c10h12n5o13p3 + dtdp c10h13n2o11p2 ⇌ adp c10h12n5o10p2 + dttp c10h13n2o14p3 in the cytosol. nucleoside-diphosphate kinase (ATP:dTDP) (EC 2.7.4.6), encoded by LOC100765627 or Nme7 or Nme3 or Ak9.
- h2o + dttp c10h13n2o14p3 → H+ + diphosphate + dtmp c10h13n2o8p in the cytosol. dTTP diphosphatase, encoded by Dctpp1.
- atp c10h12n5o13p3 + dump c9h11n2o8p ⇌ adp c10h12n5o10p2 + dudp c9h11n2o11p2 in the cytosol. uridylate kinase (dUMP), encoded by Cmpk1 or Dtymk.
- atp c10h12n5o13p3 + dudp c9h11n2o11p2 ⇌ adp c10h12n5o10p2 + dutp c9h11n2o14p3 in the cytosol. Nucleoside-diphosphate kinase (ATP:dUDP) (EC 2.7.4.6), encoded by LOC100765627 or Nme7 or Nme3 or Ak9.
- dutp c9h11n2o14p3 + uridine ⇌ H+ + ump c9h11n2o9p + dudp c9h11n2o11p2 in the cytosol. dUTP:uridine 5-phosphotransferase Pyrimidine metabolism EC:2.7.1.48, encoded by Uck2 or Uck1 or Uckl1.
- atp c10h12n5o13p3 + ump c9h11n2o9p ⇌ adp c10h12n5o10p2 + udp c9h11n2o12p2 in the cytosol. UMP kinase (EC 2.7.4.14, 2.7.4.22, 2.7.4.4), encoded by Cmpk1.
- Uridine 5'-triphosphate + dcmp c9h12n3o7p ⇌ udp c9h11n2o12p2 + dcdp c9h12n3o10p2 in the cytosol. cytidylate kinase (dCMP,UTP), encoded by Cmpk1.
- dgtp c10h12n5o13p3 + dcmp c9h12n3o7p ⇌ dgdp c10h12n5o10p2 + dcdp c9h12n3o10p2 in the cytosol. cytidylate kinase (dCMP,dGTP), encoded by Cmpk1.
- dctp c9h12n3o13p3 + dcmp c9h12n3o7p ⇌ 2 dcdp c9h12n3o10p2 in the cytosol. cytidylate kinase (dCMP,dCTP), encoded by Cmpk1.
- datp c10h12n5o12p3 + dcmp c9h12n3o7p ⇌ dadp c10h12n5o9p2 + dcdp c9h12n3o10p2 in the cytosol. cytidylate kinase (dCMP,dATP), encoded by Cmpk1.
- datp c10h12n5o12p3 + damp c10h12n5o6p ⇌ 2 dadp c10h12n5o9p2 in the cytosol. adenylate kinase (d form), encoded by Cmpk1 or Ak5.
- atp c10h12n5o13p3 + damp c10h12n5o6p ⇌ adp c10h12n5o10p2 + dadp c10h12n5o9p2 in the cytosol. deoxyadenylate kinase, encoded by Cmpk1 or Ak1 or Ak5 or Ak7 or Ak8 or Ak9.
- gtp c10h12n5o14p3 + damp c10h12n5o6p ⇌ gdp c10h12n5o11p2 + dadp c10h12n5o9p2 in the cytosol. deoxyadenylate kinase (GTP), encoded by Cmpk1.
- atp c10h12n5o13p3 + dadp c10h12n5o9p2 ⇌ adp c10h12n5o10p2 + datp c10h12n5o12p3 in the cytosol. Nucleoside-diphosphate kinase (ATP:dADP) (EC 2.7.4.6), encoded by LOC100765627 or Nme7 or Nme3 or Ak9.
- h2o + datp c10h12n5o12p3 → H+ + diphosphate + damp c10h12n5o6p in the cytosol. dATP diphosphatase, encoded by Dctpp1.
- 2 h2o + damp c10h12n5o6p → adenine + d-ribitol 5-phosphate in the cytosol. 2-deoxynucleoside 5-phosphate N-hydrolase, encoded by Dnph1.
- h2o + damp c10h12n5o6p → phosphate + deoxyadenosine in the cytosol. 5'-nucleotidase (dAMP) (EC 3.1.3.5, 3.1.3.89), encoded by Nt5c2 or Nt5c or Nt5c1b or Nt5c1a or Nt5c3a or Nt5e.
- H+ + h2o + deoxyadenosine → ammonium + deoxyinosine in the cytosol. Deoxyadenosine deaminase (EC 3.5.4.4), encoded by Ada.
- atp c10h12n5o13p3 + deoxyadenosine → H+ + adp c10h12n5o10p2 + damp c10h12n5o6p in the cytosol. deoxyadenosine kinase (EC 2.7.1.145, 2.7.1.74, 2.7.1.76), encoded by Adk.
- datp c10h12n5o12p3 + ump c9h11n2o9p ⇌ udp c9h11n2o12p2 + dadp c10h12n5o9p2 in the cytosol. UMP kinase (dATP), encoded by Cmpk1.
- atp c10h12n5o13p3 + udp c9h11n2o12p2 ⇌ adp c10h12n5o10p2 + Uridine 5'-triphosphate in the cytosol. nucleoside-diphosphate kinase (ATP:UDP) (EC 2.7.4.6), encoded by LOC100765627 or Nme7 or Nme3 or Ak9.
- atp c10h12n5o13p3 + ammonium + Uridine 5'-triphosphate → 2 H+ + phosphate + adp c10h12n5o10p2 + ctp c9h12n3o14p3 in the cytosol. CTP synthase (NH4) (EC 6.3.4.2), encoded by Ctps1 or Ctps2.
- ctp c9h12n3o14p3 + ump c9h11n2o9p ⇌ udp c9h11n2o12p2 + cdp c9h12n3o11p2 in the cytosol. UMP kinase (CTP), encoded by Cmpk1.
- reduced thioredoxin + cdp c9h12n3o11p2 → h2o + oxidized thioredoxin + dcdp c9h12n3o10p2 in the cytosol. ribonucleoside-diphosphate reductase (CDP) (EC 1.17.4.1), encoded by Rrm1 and (Rrm2b or Rrm2).
- atp c10h12n5o13p3 + dcmp c9h12n3o7p ⇌ adp c10h12n5o10p2 + dcdp c9h12n3o10p2 in the cytosol. cytidylate kinase (dCMP) (EC 2.7.4.13, 2.7.4.14, 2.7.4.25), encoded by Cmpk1 or Ak9 or Ak7 or Ak8.
- gtp c10h12n5o14p3 + dcmp c9h12n3o7p ⇌ gdp c10h12n5o11p2 + dcdp c9h12n3o10p2 in the cytosol. cytidylate kinase (dCMP)(GTP), encoded by Cmpk1 or Ak5 or Ak7 or Ak8.
- h2o + dcdp c9h12n3o10p2 → H+ + phosphate + dcmp c9h12n3o7p in the cytosol. nucleoside-diphosphatase (dCDP) (EC 3.6.1.12, 3.6.1.6), encoded by Dctpp1.
- 2 h2o + dcmp c9h12n3o7p → d-ribitol 5-phosphate + cytosine in the cytosol. 2-deoxynucleoside 5-phosphate N-hydrolase, encoded by Dnph1.
- atp c10h12n5o13p3 + dcdp c9h12n3o10p2 ⇌ adp c10h12n5o10p2 + dctp c9h12n3o13p3 in the cytosol. nucleoside-diphosphate kinase (ATP:dCDP) (EC 2.7.4.6), encoded by LOC100765627 or Nme7 or Nme3 or Ak9.
- h2o + dctp c9h12n3o13p3 → H+ + diphosphate + dcmp c9h12n3o7p in the cytosol. dCTP diphosphatase, encoded by Dctpp1.
- ump c9h11n2o9p + dctp c9h12n3o13p3 ⇌ udp c9h11n2o12p2 + dcdp c9h12n3o10p2 in the cytosol. UMP kinase (dCTP), encoded by Cmpk1.
- reduced thioredoxin + udp c9h11n2o12p2 → h2o + oxidized thioredoxin + dudp c9h11n2o11p2 in the cytosol. ribonucleoside-diphosphate reductase (UDP) (EC 1.17.4.1), encoded by Rrm1 and (Rrm2b or Rrm2).
- H+ + NADPH + oxidized thioredoxin → NADP+ + reduced thioredoxin in the cytosol. thioredoxin reductase (NADPH) (EC 1.6.4.5, 1.8.1.9), encoded by Txnrd1 or Txnrd3.
- adp c10h12n5o10p2 + reduced thioredoxin → h2o + oxidized thioredoxin + dadp c10h12n5o9p2 in the cytosol. ribonucleoside-diphosphate reductase (ADP) (EC 1.17.4.1), encoded by Rrm1 and (Rrm2b or Rrm2).
- Uridine 5'-triphosphate + ump c9h11n2o9p ⇌ 2 udp c9h11n2o12p2 in the cytosol. UMP kinase (UTP), encoded by Cmpk1.
- gtp c10h12n5o14p3 + ump c9h11n2o9p ⇌ gdp c10h12n5o11p2 + udp c9h11n2o12p2 in the cytosol. UMP kinase (GTP), encoded by Cmpk1.
- dgtp c10h12n5o13p3 + ump c9h11n2o9p ⇌ udp c9h11n2o12p2 + dgdp c10h12n5o10p2 in the cytosol. UMP kinase (dGTP), encoded by Cmpk1.
- atp c10h12n5o13p3 + dgmp c10h12n5o7p ⇌ adp c10h12n5o10p2 + dgdp c10h12n5o10p2 in the cytosol. deoxyguanylate kinase (dGMP:ATP) (EC 2.7.4.12, 2.7.4.13, 2.7.4.8), encoded by Guk1.
- atp c10h12n5o13p3 + dgdp c10h12n5o10p2 ⇌ adp c10h12n5o10p2 + dgtp c10h12n5o13p3 in the cytosol. Nucleoside-diphosphate kinase (ATP:dGDP) (EC 2.7.4.6), encoded by LOC100765627 or Nme7 or Nme3 or Ak9.
- gtp c10h12n5o14p3 + cytidine → H+ + gdp c10h12n5o11p2 + cmp c9h12n3o8p in the cytosol. cytidine kinase (GTP) (EC 2.7.1.213, 2.7.1.48), encoded by Uck1 or Uck2.
- atp c10h12n5o13p3 + cytidine → H+ + adp c10h12n5o10p2 + cmp c9h12n3o8p in the mitochondrion. cytidine kinase (ATP), mitochondrial (EC 2.7.1.213, 2.7.1.48), no gene assigned.
- atp c10h12n5o13p3 + cmp c9h12n3o8p ⇌ adp c10h12n5o10p2 + cdp c9h12n3o11p2 in the mitochondrion. cytidylate kinase (CMP),mitochondrial (EC 2.7.4.14, 2.7.4.25), encoded by Cmpk2.
- atp c10h12n5o13p3 + cdp c9h12n3o11p2 ⇌ adp c10h12n5o10p2 + ctp c9h12n3o14p3 in the mitochondrion. nucleoside-diphosphate kinase (ATP:CDP), mitochondrial (EC 2.7.4.6), encoded by Nme6 or Nme4 or Nme3.
- dgtp c10h12n5o13p3 + cmp c9h12n3o8p ⇌ cdp c9h12n3o11p2 + dgdp c10h12n5o10p2 in the nucleus. cytidylate kinase (CMP,dGTP),nuclear, encoded by Cmpk1.
- atp c10h12n5o13p3 + cmp c9h12n3o8p ⇌ adp c10h12n5o10p2 + cdp c9h12n3o11p2 in the nucleus. cytidylate kinase (CMP),nuclear (EC 2.7.4.14, 2.7.4.25), encoded by Cmpk1 or Ak9 or Ak7 or Ak8.
- gtp c10h12n5o14p3 + cmp c9h12n3o8p ⇌ cdp c9h12n3o11p2 + gdp c10h12n5o11p2 in the nucleus. cytidylate kinase (CMP),nuclear, encoded by Cmpk1 or Ak9 or Ak5 or Ak8.
- ctp c9h12n3o14p3 + dcmp c9h12n3o7p ⇌ cdp c9h12n3o11p2 + dcdp c9h12n3o10p2 in the nucleus. cytidylate kinase (dCMP,CTP),nuclear, encoded by Cmpk1.
- ctp c9h12n3o14p3 + cmp c9h12n3o8p ⇌ 2 cdp c9h12n3o11p2 in the nucleus. cytidylate kinase (CMP,CTP),nuclear, encoded by Cmpk1.
- Uridine 5'-triphosphate + cmp c9h12n3o8p ⇌ cdp c9h12n3o11p2 + udp c9h11n2o12p2 in the nucleus. cytidylate kinase (CMP,UTP),nuclear, encoded by Cmpk1.
- datp c10h12n5o12p3 + cmp c9h12n3o8p ⇌ cdp c9h12n3o11p2 + dadp c10h12n5o9p2 in the nucleus. cytidylate kinase (CMP,dATP),nuclear, encoded by Cmpk1.
- dctp c9h12n3o13p3 + cmp c9h12n3o8p ⇌ cdp c9h12n3o11p2 + dcdp c9h12n3o10p2 in the nucleus. cytidylate kinase (CMP,dCTP),nuclear, encoded by Cmpk1.
- ctp c9h12n3o14p3 + ump c9h11n2o9p ⇌ cdp c9h12n3o11p2 + udp c9h11n2o12p2 in the nucleus. UMP kinase (CTP),nuclear, encoded by Cmpk1.
- Uridine 5'-triphosphate + dcmp c9h12n3o7p ⇌ dcdp c9h12n3o10p2 + udp c9h11n2o12p2 in the nucleus. cytidylate kinase (dCMP,CTP),nuclear, encoded by Cmpk1.
- dgtp c10h12n5o13p3 + dcmp c9h12n3o7p ⇌ dgdp c10h12n5o10p2 + dcdp c9h12n3o10p2 in the nucleus. cytidylate kinase (dCMP,dGTP),nuclear, encoded by Cmpk1.
- dctp c9h12n3o13p3 + dcmp c9h12n3o7p ⇌ 2 dcdp c9h12n3o10p2 in the nucleus. cytidylate kinase (dCMP,dCTP),nuclear, encoded by Cmpk1.
- datp c10h12n5o12p3 + dcmp c9h12n3o7p ⇌ dcdp c9h12n3o10p2 + dadp c10h12n5o9p2 in the nucleus. cytidylate kinase (dCMP,dATP),nuclear, encoded by Cmpk1.
- datp c10h12n5o12p3 + ump c9h11n2o9p ⇌ dadp c10h12n5o9p2 + udp c9h11n2o12p2 in the nucleus. UMP kinase (dATP),nuclear, encoded by Cmpk1.
- ump c9h11n2o9p + Uridine 5'-triphosphate ⇌ 2 udp c9h11n2o12p2 in the nucleus. UMP kinase (UTP),nuclear, encoded by Cmpk1.
- gtp c10h12n5o14p3 + ump c9h11n2o9p ⇌ udp c9h11n2o12p2 + gdp c10h12n5o11p2 in the nucleus. UMP kinase (GTP),nuclear, encoded by Cmpk1.
- dctp c9h12n3o13p3 + ump c9h11n2o9p ⇌ dcdp c9h12n3o10p2 + udp c9h11n2o12p2 in the nucleus. UMP kinase (dCTP),nuclear, encoded by Cmpk1.
- atp c10h12n5o13p3 + dcmp c9h12n3o7p ⇌ adp c10h12n5o10p2 + dcdp c9h12n3o10p2 in the nucleus. cytidylate kinase (dCMP),nuclear (EC 2.7.4.13, 2.7.4.14, 2.7.4.25), encoded by Cmpk1 or Ak9 or Ak7 or Ak8.
- gtp c10h12n5o14p3 + dcmp c9h12n3o7p ⇌ dcdp c9h12n3o10p2 + gdp c10h12n5o11p2 in the nucleus. cytidylate kinase (dCMP,GTP),nuclear, encoded by Cmpk1 or Ak5 or Ak8.
- dgtp c10h12n5o13p3 + ump c9h11n2o9p ⇌ dgdp c10h12n5o10p2 + udp c9h11n2o12p2 in the nucleus. UMP kinase (dGTP),nuclear, encoded by Cmpk1.
- atp c10h12n5o13p3 + ump c9h11n2o9p ⇌ adp c10h12n5o10p2 + udp c9h11n2o12p2 in the nucleus. UMP kinase, nuclear (EC 2.7.4.14, 2.7.4.22, 2.7.4.4), encoded by Cmpk1.
- H+ + h2o + deoxyadenosine → ammonium + deoxyinosine in the extracellular space. Deoxyadenosine deaminase, extracellular (EC 3.5.4.4), encoded by Ada.
- atp c10h12n5o13p3 + deoxycytidine → H+ + adp c10h12n5o10p2 + dcmp c9h12n3o7p in the mitochondrion. deoxycytidine kinase, mitochondrial, encoded by Tk2.
- atp c10h12n5o13p3 + dcmp c9h12n3o7p ⇌ adp c10h12n5o10p2 + dcdp c9h12n3o10p2 in the mitochondrion. cytidylate kinase (dCMP),mitochondrial (EC 2.7.4.13, 2.7.4.14, 2.7.4.25), encoded by Cmpk2.
- atp c10h12n5o13p3 + dcdp c9h12n3o10p2 ⇌ adp c10h12n5o10p2 + dctp c9h12n3o13p3 in the mitochondrion. nucleoside-diphosphate kinase (ATP:dCDP), mitochondrial (EC 2.7.4.6), encoded by Nme6 or Nme4 or Nme3.
- h2o + dctp c9h12n3o13p3 → H+ + diphosphate + dcmp c9h12n3o7p in the mitochondrion. dCTP diphosphatase, mitochondrial (EC 3.6.1.12, 3.6.1.65, 3.6.1.9), encoded by Dctpp1.
- dctp c9h12n3o13p3 + h2o → H+ + diphosphate + dcmp c9h12n3o7p in the nucleus. dCTP diphosphatase, nuclear (EC 3.6.1.12, 3.6.1.65, 3.6.1.9), encoded by Dctpp1.
- atp c10h12n5o13p3 + deoxyguanosine → H+ + adp c10h12n5o10p2 + dgmp c10h12n5o7p in the mitochondrion. deoxyguanosine kinase (EC 2.7.1.113, 2.7.1.145, 2.7.1.74), encoded by Dguok.
- datp c10h12n5o12p3 + dgmp c10h12n5o7p ⇌ dadp c10h12n5o9p2 + dgdp c10h12n5o10p2 in the mitochondrion. deoxyguanylate kinase (dGMP:dATP) (mitochondrial), no gene assigned.
- atp c10h12n5o13p3 + dadp c10h12n5o9p2 ⇌ adp c10h12n5o10p2 + datp c10h12n5o12p3 in the mitochondrion. nucleoside-diphosphate kinase (ATP:dADP), mitochondrial (EC 2.7.4.6), encoded by Nme6 or Nme4 or Nme3.
- atp c10h12n5o13p3 + dgdp c10h12n5o10p2 ⇌ adp c10h12n5o10p2 + dgtp c10h12n5o13p3 in the mitochondrion. nucleoside-diphosphate kinase (ATP:dGDP), mitochondrial (EC 2.7.4.6), encoded by Nme6 or Nme4 or Nme3.
- dttp c10h13n2o14p3 + h2o → H+ + diphosphate + DTMP in the nucleus. dTTP diphosphatase, nuclear (EC 3.6.1.19, 3.6.1.9), encoded by Dctpp1.
- atp c10h12n5o13p3 + deoxyuridine → H+ + adp c10h12n5o10p2 + dump c9h11n2o8p in the cytosol. deoxyuridine kinase (ATP:Deoxyuridine) (EC 2.7.1.145, 2.7.1.21), encoded by Tk1 or Tk2.
- atp c10h12n5o13p3 + guanosine → H+ + adp c10h12n5o10p2 + gmp(3-) in the mitochondrion. guanosine kinase (mitochondrial) (EC 2.7.1.73), no gene assigned.
- atp c10h12n5o13p3 + gmp(3-) ⇌ adp c10h12n5o10p2 + gdp c10h12n5o11p2 in the mitochondrion. guanylate kinase (GMP:ATP), mitochondrial (EC 2.7.4.8), encoded by Guk1.
- gtp c10h12n5o14p3 → diphosphate + 3',5'-cyclic gmp in the cytosol. guanylate cyclase (EC 4.6.1.1, 4.6.1.2), encoded by LOC100750501 or Npr1 or Gucy2d or LOC100755503 or Gucy2c or Npr2 or Npr3 or ((Gucy1a2 or Gucy1a1) and (Gucy1b1 or LOC100752832)).
- h2o + atp c10h12n5o13p3 → H+ + amp c10h12n5o7p + diphosphate in the mitochondrion. Nucleoside-Triphosphate Diphosphatase, encoded by Itpa.
- h2o + DNA → 0.2 dgmp c10h12n5o7p + 0.3 dtmp c10h13n2o8p + 0.3 damp c10h12n5o6p + 0.2 dcmp c9h12n3o7p in the cytosol. Exodeoxyribonuclease Iii, encoded by Rad1 or Rad9a or Trex2 or Trex1.
- 2 h2o + dgmp c10h12n5o7p → d-ribitol 5-phosphate + guanine in the cytosol. 2-deoxynucleoside 5-phosphate N-hydrolase, encoded by Dnph1.
- h2o + dgmp c10h12n5o7p → phosphate + deoxyguanosine in the cytosol. 5'-nucleotidase (dGMP) (EC 3.1.3.5, 3.1.3.89), encoded by Nt5c2 or Nt5c or Nt5c1b or Nt5c1a or Nt5c3a or Nt5e.
- atp c10h12n5o13p3 + deoxyguanosine → H+ + adp c10h12n5o10p2 + dgmp c10h12n5o7p in the cytosol. deoxyguanosine kinase, encoded by Dguok.
- h2o + didp; 2'-deoxyinosine-5'-diphosphate(3-) ⇌ H+ + phosphate + dimp c10h12n4o7p in the cytosol. Inosine diphosphate phosphatase - EC 3.6.1.64, encoded by Nudt16 or LOC100769259.
- atp c10h12n5o13p3 + inosine → H+ + adp c10h12n5o10p2 + IMP in the mitochondrion. insosine kinase, mitochondrial (EC 2.7.1.73), no gene assigned.
- h2o + idp c10h11n4o11p2 → H+ + phosphate + imp c10h11n4o8p in the extracellular space. nucleoside-diphosphatase (IDP), extracellular (EC 3.6.1.5, 3.6.1.6, 3.6.1.64), encoded by Cant1 or Entpd1 or Entpd8 or Entpd3.
- h2o + gdp c10h12n5o11p2 → H+ + phosphate + gmp c10h12n5o8p in the extracellular space. nucleoside-diphosphatase (GDP), extracellular (EC 3.6.1.42, 3.6.1.5, 3.6.1.6), encoded by Cant1 or Entpd1 or Entpd8 or Entpd3.
- h2o + gmp c10h12n5o8p → phosphate + guanosine in the extracellular space. 5'-nucleotidase (GMP), extracellular (EC 3.1.3.5), encoded by Nt5e or Nt5c.
- gdp c10h12n5o11p2 + h2o → H+ + gmp c10h12n5o8p + phosphate in the Golgi apparatus. nucleoside-diphosphatase (GDP), Golgi apparatus (EC 3.6.1.42, 3.6.1.5, 3.6.1.6), encoded by Entpd4.
- h2o + udp c9h11n2o12p2 → H+ + phosphate + ump c9h11n2o9p in the endoplasmic reticulum. nucleoside-diphosphatase (UDP), endoplasmic reticulum (EC 3.1.3.2, 3.6.1.5, 3.6.1.6), encoded by Entpd4 or Cant1 or Entpd5.
- udp c9h11n2o12p2 + h2o → H+ + phosphate + ump c9h11n2o9p in the Golgi apparatus. nucleoside-diphosphatase (UDP), Golgi apparatus (EC 3.1.3.2, 3.6.1.5, 3.6.1.6), encoded by Entpd4.
- h2o + Uridine 5'-triphosphate → H+ + phosphate + udp c9h11n2o12p2 in the extracellular space. nucleoside-diphosphatase (UTP), extracellular (EC 3.1.3.2, 3.6.1.15, 3.6.1.39), encoded by Cant1 or Entpd1 or Entpd8 or Entpd3.
- h2o + udp c9h11n2o12p2 → H+ + phosphate + ump c9h11n2o9p in the extracellular space. nucleoside-diphosphatase (UDP), extracellular (EC 3.1.3.2, 3.6.1.5, 3.6.1.6), encoded by Cant1 or Entpd1 or Entpd8 or Entpd3.
- atp c10h12n5o13p3 + gdp c10h12n5o11p2 ⇌ adp c10h12n5o10p2 + gtp c10h12n5o14p3 in the cytosol. nucleoside-diphosphate kinase (ATP:GDP) (EC 2.7.4.6), encoded by LOC100765627 or Nme7 or Nme3 or Ak9.
- atp c10h12n5o13p3 + didp; 2'-deoxyinosine-5'-diphosphate(3-) ⇌ adp c10h12n5o10p2 + ditp(4-) in the cytosol. nucleoside-diphosphate kinase (ATP:dIDP) (EC 2.7.4.6), encoded by LOC100765627 or Nme7 or Nme3 or Ak9.
- h2o + ditp(4-) → H+ + diphosphate + dimp c10h12n4o7p in the cytosol. Nucleoside triphosphate pyrophosphorylase (ditp) (EC 3.6.1.-, 3.6.1.66), encoded by Itpa.
- atp c10h12n5o13p3 + didp; 2'-deoxyinosine-5'-diphosphate(3-) ⇌ adp c10h12n5o10p2 + ditp(4-) in the mitochondrion. nucleoside-diphosphate kinase (ATP:dIDP), mitochondrial (EC 2.7.4.6), encoded by Nme6 or Nme4 or Nme3.
- atp c10h12n5o13p3 + gdp c10h12n5o11p2 ⇌ adp c10h12n5o10p2 + gtp c10h12n5o14p3 in the mitochondrion. nucleoside-diphosphate kinase (ATP:GDP), mitochondrial (EC 2.7.4.6), encoded by Nme6 or Nme4 or Nme3.
- atp c10h12n5o13p3 + UDP ⇌ adp c10h12n5o10p2 + Uridine 5'-triphosphate in the mitochondrion. nucleoside-diphosphate kinase (ATP:UDP), mitochondrial (EC 2.7.4.6), encoded by Nme6 or Nme4 or Nme3.
- atp c10h12n5o13p3 + dtdp c10h13n2o11p2 ⇌ adp c10h12n5o10p2 + dttp c10h13n2o14p3 in the mitochondrion. nucleoside-diphosphate kinase (ATP:dTDP), mitochondrial (EC 2.7.4.6), encoded by Nme6 or Nme4 or Nme3.
- h2o + dttp c10h13n2o14p3 → H+ + diphosphate + dtmp c10h13n2o8p in the mitochondrion. dTTP diphosphatase, mitochondrial (EC 3.6.1.19, 3.6.1.9), encoded by Dctpp1.
- atp c10h12n5o13p3 + dudp c9h11n2o11p2 ⇌ adp c10h12n5o10p2 + dutp c9h11n2o14p3 in the nucleus. nucleoside-diphosphate kinase (ATP:dUDP), nuclear (EC 2.7.4.6), encoded by LOC100765914 or Ak9.
- h2o + dutp c9h11n2o14p3 → H+ + diphosphate + dump c9h11n2o8p in the nucleus. dUTP diphosphatase, nuclear (EC 3.6.1.-, 3.6.1.23, 3.6.1.9), encoded by Dut.
- atp c10h12n5o13p3 + idp(3-) ⇌ adp c10h12n5o10p2 + itp(3-) in the mitochondrion. nucleoside-diphosphate kinase (ATP:IDP), mitochondrial (EC 2.7.4.6), encoded by Nme6 or Nme4 or Nme3.
- h2o + ump(2-) → phosphate + uridine in the mitochondrion. 5'-nucleotidase (UMP), mitochondrial (EC 3.1.3.5), encoded by Nt5m.
- h2o + cmp c9h12n3o8p → cytidine + phosphate in the extracellular space. 5'-nucleotidase (CMP), extracellular (EC 3.1.3.5, 3.1.3.91), encoded by Nt5e or Nt5c.
- amp c10h12n5o7p + h2o → phosphate + adenosine in the cytosol. 5'-nucleotidase (AMP) (EC 3.1.3.5), encoded by Nt5c2 or Nt5c1b or Nt5c or Nt5c1a or Nt5c3a.
- atp c10h12n5o13p3 + adenosine → amp c10h12n5o7p + H+ + adp c10h12n5o10p2 in the cytosol. adenosine kinase (EC 2.7.1.20, 2.7.1.74), encoded by Adk.
- h2o + amp c10h12n5o7p → adenosine + phosphate in the extracellular space. 5'-nucleotidase (AMP), extracellular (EC 3.1.3.5), encoded by Nt5e or Nt5c.
- h2o + gtp c10h12n5o14p3 → H+ + phosphate + gdp c10h12n5o11p2 in the extracellular space. nucleoside-triphosphatase (GTP) (EC 3.6.1.15, 3.6.1.5, 3.6.5.1), encoded by Cant1 or Entpd1 or Entpd8 or Entpd3 or Ntpcr.
- h2o + NAD+ + hypoxanthine → H+ + NADH + xanthine in the cytosol. hypoxanthine dehydrogenase, encoded by Xdh.
- atp c10h12n5o13p3 + H+ + sulfate → diphosphate + adenosine 5'-phosphosulfate in the cytosol. sulfate adenylyltransferase (EC 2.7.7.4), encoded by Papss2 or LOC100762413.
- atp c10h12n5o13p3 + adenosine 5'-phosphosulfate → H+ + adp c10h12n5o10p2 + 3'-phosphoadenosine 5'-phosphosulfate; (2r,3s,4r,5r)-5-(6-amino-9h-purin-9-yl)-4-hydroxy-2-({[(sulfonatooxy)phosphinato]oxy}methyl)oxolan-3-yl phosphate in the cytosol. adenylyl-sulfate kinase (EC 2.7.1.25), encoded by Papss2 or LOC100762413.
- h2o + 3'-phosphoadenosine 5'-phosphosulfate; (2r,3s,4r,5r)-5-(6-amino-9h-purin-9-yl)-4-hydroxy-2-({[(sulfonatooxy)phosphinato]oxy}methyl)oxolan-3-yl phosphate → phosphate + adenosine 5'-phosphosulfate in the cytosol. 3',5'-bisphosphate nucleotidase (paps) (EC 3.1.3.7), encoded by Bpnt1.
- H+ + atp c10h12n5o13p3 + sulfate → diphosphate + 5'-adenylyl sulfate(2-) in the nucleus. sulfate adenylyltransferase, nuclear (EC 2.7.7.4), encoded by LOC100762413 or Papss2.
- atp c10h12n5o13p3 + 5'-adenylyl sulfate(2-) → H+ + adp c10h12n5o10p2 + 3'-phosphoadenosine 5'-phosphosulfate; (2r,3s,4r,5r)-5-(6-amino-9h-purin-9-yl)-4-hydroxy-2-({[(sulfonatooxy)phosphinato]oxy}methyl)oxolan-3-yl phosphate in the nucleus. adenylyl-sulfate kinase, nuclear (EC 2.7.1.25), encoded by LOC100762413 or Papss2.
- atp c10h12n5o13p3 + thymidine c10h14n2o5 → H+ + adp c10h12n5o10p2 + dtmp c10h13n2o8p in the mitochondrion. thymidine kinase (ATP:thymidine) (EC 2.7.1.145, 2.7.1.21), encoded by Tk2.
- H+ + udp-d-glucuronate → udp-d-xylose + co2 in the Golgi apparatus. UDP-D-glucuronate decarboxylase, Golgi apparatus (EC 4.1.1.35), encoded by Uxs1.
- atp c10h12n5o13p3 + ump(2-) ⇌ adp c10h12n5o10p2 + UDP in the mitochondrion. UMP Kinase, mitochondrial (EC 2.7.4.14, 2.7.4.22, 2.7.4.4), encoded by Cmpk2.
- h2o + dutp c9h11n2o14p3 → H+ + diphosphate + dump c9h11n2o8p in the mitochondrion. dUTP diphosphatase (EC 3.6.1.-, 3.6.1.23, 3.6.1.9), encoded by Dut or Itpa.
- atp c10h12n5o13p3 + dump c9h11n2o8p ⇌ adp c10h12n5o10p2 + dudp c9h11n2o11p2 in the mitochondrion. uridylate kinase (dUMP), mitochondrial (EC 2.7.4.13, 2.7.4.4, 2.7.4.9), encoded by Cmpk2 or Dtymk.
- atp c10h12n5o13p3 + dudp c9h11n2o11p2 ⇌ adp c10h12n5o10p2 + dutp c9h11n2o14p3 in the mitochondrion. nucleoside-diphosphate kinase (ATP:dUDP), mitochondrial (EC 2.7.4.6), encoded by Nme6 or Nme4 or Nme3.
- atp c10h12n5o13p3 + idp c10h11n4o11p2 ⇌ adp c10h12n5o10p2 + itp c10h11n4o14p3 in the cytosol. nucleoside-diphosphate kinase (ATP:IDP) (EC 2.7.4.6), encoded by LOC100765627 or Nme7 or Nme3 or Ak9.
- itp c10h11n4o14p3 + uridine → H+ + idp c10h11n4o11p2 + ump c9h11n2o9p in the cytosol. uridine kinase (ITP:Uridine) (EC 2.7.1.48), encoded by Uck1 or Uck2.

Genes: Cmpk1, Ak1, Ak5, Ak7, Ak8, Ak9, LOC100774576, Ak2, Ak3, LOC100774512, Ak4, Adcy1, Adcy2, Adcy3, Adcy4, Adcy5, Adcy6, Adcy7, Adcy9, Adcy10, LOC113837458, Adk, Nudt5, Adprm, Papss2, LOC100762413, Adsl, Adss2, Adss1, Ampd2, Ampd1, Ampd3, Entpd3, Entpd2, Entpd5, Entpd1, Entpd6, Entpd8, Bpnt1, Ctps1, Ctps2, Uck1, Uck2, Cmpk2, Ada, Dctpp1, Tk2, Guk1, Dguok, Dnph1, Dtymk, Tk1, Dut, Itpa, Gmpr2, Gmpr, Gmps, LOC100750501, Npr1, Gucy2d, LOC100755503, Gucy2c, Npr2, Npr3, Gucy1a2, Gucy1a1, Gucy1b1, LOC100752832, LOC100766101, Polr3b, Ripor1, Polr2b, Polr3e, Polr1h, Polr1a, Tut7, LOC100773010, Polr2e, Polrmt, Polr2f, Polr2c, LOC100765719, Polr3g, Papolg, Polr3gl, Polr1b, Polr3f, Tut4, Polr1e, Polr2d, Polr2k, Polr3a, Tut1, LOC100765374, Polr2h, Tent2, Polr2g, Polr3d, Polr1c, LOC100761930, Nqo1, Polr2a, Polr3c, Polr1d, Papolb, Rad1, Rad9a, Trex2, Trex1, Impdh1, Impdh2, Nudt16, LOC100769259, Cant1, Entpd4, LOC100765627, Nme7, Nme3, Nme6, Nme4, LOC100765914, Nt5c2, Nt5c, Nt5c1b, Nt5c1a, Nt5c3a, Nt5e, Nt5m, Ntpcr, Pnp, Xdh, Uckl1, Rrm1, Rrm2b, Rrm2, Tyms, Txnrd1, Txnrd3, Uxs1

Subsystem: NUCLEOTIDE METABOLISM